One subsystem of Path2Models BMID000000141911, a genome-scale metabolic model of Acidianus hospitalis (strain W1): 26 reactions and 35 genes.
The model assigns no subsystems; reactions are grouped by the KEGG pathway of their KEGG reaction, so a group may be only a fragment of its pathway. Arrows are two-way because the pipeline did not curate directions.

- H(+) + oxalatosuccinate(3-) ⇌ CO(2) + 2-oxoglutarate in the intracellular. oxalosuccinate carboxy-lyase (2-oxoglutarate-forming) (EC 1.1.1.41, 1.1.1.42, 4.1.1.-), encoded by AHOS_RS12165.
- 2 H(+) + CO(2) + 2 reduced ferredoxin + succinyl-CoA(5-) ⇌ CoA + 2 oxidized ferredoxin + 2-oxoglutarate in the intracellular. 2-oxoglutarate:ferredoxin oxidoreductase (decarboxylating) (EC 1.2.7.3), encoded by AHOS_RS00450 or AHOS_RS00455 or AHOS_RS01560 or AHOS_RS01565 or AHOS_RS00440 or AHOS_RS02735 or AHOS_RS05785 or AHOS_RS08845.
- NAD(+) + isocitrate(3-) ⇌ NADH(2-) + CO(2) + 2-oxoglutarate in the intracellular. Isocitrate:NAD+ oxidoreductase (decarboxylating) (EC 1.1.1.286, 1.1.1.41), encoded by AHOS_RS12165.
- 2 H(+) + 2-oxoglutarate + Thiamine diphosphate ⇌ CO(2) + 3-Carboxy-1-hydroxypropyl-ThPP in the intracellular. R00621 (EC 1.2.4.2), encoded by AHOS_RS00440 or AHOS_RS00450 or AHOS_RS00455 or AHOS_RS01560 or AHOS_RS01565 or AHOS_RS02735 or AHOS_RS05785 or AHOS_RS08845.
- [Dihydrolipoyllysine-residue succinyltransferase] S-succinyldihydrolipoyllysine + Thiamine diphosphate ⇌ 3-Carboxy-1-hydroxypropyl-ThPP + Enzyme N6-(lipoyl)lysine in the intracellular. R03316 (EC 1.2.4.2), encoded by AHOS_RS00440 or AHOS_RS00450 or AHOS_RS00455 or AHOS_RS01560 or AHOS_RS01565 or AHOS_RS02735 or AHOS_RS05785 or AHOS_RS08845.
- H(+) + NADH(2-) + Enzyme N6-(lipoyl)lysine ⇌ dihydrolipoylprotein + NAD(+) in the intracellular. enzyme N6-(dihydrolipoyl)lysine:NAD+ oxidoreductase (EC 1.8.1.4), encoded by AHOS_RS00440 or AHOS_RS02735 or AHOS_RS05785 or AHOS_RS08845 or AHOS_RS00450 or AHOS_RS00455 or AHOS_RS01560 or AHOS_RS01565 or AHOS_RS10100 or AHOS_RS10105 or AHOS_RS10110 or AHOS_RS10115.
- dihydrolipoylprotein + succinyl-CoA(5-) ⇌ CoA + [Dihydrolipoyllysine-residue succinyltransferase] S-succinyldihydrolipoyllysine in the intracellular. succinyl-CoA:enzyme N6-(dihydrolipoyl)lysine S-succinyltransferase (EC 2.3.1.61), encoded by AHOS_RS00440 or AHOS_RS00450 or AHOS_RS00455 or AHOS_RS01560 or AHOS_RS01565 or AHOS_RS02735 or AHOS_RS05785 or AHOS_RS08845.
- dihydrolipoylprotein + acetyl-CoA(4-) ⇌ CoA + [Dihydrolipoyllysine-residue acetyltransferase] S-acetyldihydrolipoyllysine in the intracellular. acetyl-CoA:enzyme N6-(dihydrolipoyl)lysine S-acetyltransferase (EC 2.3.1.12), encoded by AHOS_RS00440 or AHOS_RS02735 or AHOS_RS05785 or AHOS_RS08845 or AHOS_RS10100 or AHOS_RS10105 or AHOS_RS10110 or AHOS_RS10115.
- H(+) + [Dihydrolipoyllysine-residue acetyltransferase] S-acetyldihydrolipoyllysine + Thiamine diphosphate ⇌ 2-Hydroxyethyl-ThPP + Enzyme N6-(lipoyl)lysine in the intracellular. R03270 (EC 1.2.4.1), encoded by AHOS_RS00440 or AHOS_RS02735 or AHOS_RS05785 or AHOS_RS08845 or AHOS_RS10100 or AHOS_RS10105 or AHOS_RS10110 or AHOS_RS10115.
- H(+) + H(+) + pyruvate + Thiamine diphosphate ⇌ CO(2) + 2-Hydroxyethyl-ThPP in the intracellular. pyruvate:thiamin diphosphate acetaldehydetransferase (decarboxylating) (EC 1.2.4.1, 2.2.1.6, 4.1.1.1), encoded by AHOS_RS05995 or AHOS_RS09485 or AHOS_RS00440 or AHOS_RS02735 or AHOS_RS05785 or AHOS_RS08845 or AHOS_RS10100 or AHOS_RS10105 or AHOS_RS10110 or AHOS_RS10115.
- H(+) + CO(2) + reduced ferredoxin + acetyl-CoA(4-) ⇌ CoA + oxidized ferredoxin + pyruvate in the intracellular. pyruvate:ferredoxin 2-oxidoreductase (CoA-acetylating) (EC 1.2.7.-, 1.2.7.1), encoded by AHOS_RS10100 or AHOS_RS10105 or AHOS_RS10110 or AHOS_RS10115 or AHOS_RS00440 or AHOS_RS02735 or AHOS_RS05785 or AHOS_RS08845 or MetaCyc_GHY6_2011_MONOMER or MetaCyc_GHY6_2013_MONOMER or MetaCyc_GHY6_2014_MONOMER.
- pyruvate + ATP + bicarbonate ⇌ H(+) + oxaloacetate + ADP + phosphate in the intracellular. Pyruvate:carbon-dioxide ligase (ADP-forming) (EC 6.4.1.1), no gene assigned.
- H2O + acetyl-CoA(4-) + oxaloacetate ⇌ H(+) + CoA + citrate in the intracellular. acetyl-CoA:oxaloacetate C-acetyltransferase (thioester-hydrolysing) (EC 2.3.3.1, 2.3.3.3, 4.1.3.7), encoded by gltA or AHOS_RS10935 or MetaCyc_GHY6_305_MONOMER or MetaCyc_GHY6_2174_MONOMER.
- H2O + cis-aconitate(3-) ⇌ citrate in the intracellular. citrate hydro-lyase (cis-aconitate-forming) (EC 4.2.1.3, 4.2.1.4), encoded by acnA or MetaCyc_GHY6_964_MONOMER.
- CoA + citrate + ATP ⇌ acetyl-CoA(4-) + oxaloacetate + ADP + phosphate in the intracellular. acetyl-CoA:oxaloacetate C-acetyltransferase [(pro-S)-carboxymethyl-forming, ADP-phosphorylating] (EC 2.3.3.8, 4.1.3.6), encoded by gltA or AHOS_RS10935.
- H(+) + NADH(2-) + oxaloacetate ⇌ NAD(+) + (S)-malate in the intracellular. (S)-malate:NAD+ oxidoreductase (EC 1.1.1.299, 1.1.1.37, 1.1.1.38), encoded by AHOS_RS01615.
- H2O + fumarate(2-) ⇌ (S)-malate in the intracellular. (S)-malate hydro-lyase (fumarate-forming) (EC 4.2.1.2), encoded by AHOS_RS04625 or MetaCyc_GHY6_927_MONOMER.
- CO(2) + ADP + phosphoenolpyruvate ⇌ ATP + oxaloacetate in the intracellular. ATP:oxaloacetate carboxy-lyase (transphosphorylating;phosphoenolpyruvate-forming) (EC 4.1.1.49), encoded by ppcA or MetaCyc_GHY6_2356_MONOMER.
- H(+) + oxaloacetate + GTP ⇌ CO(2) + GDP(2-) + phosphoenolpyruvate in the intracellular. GTP:oxaloacetate carboxy-lyase (adding GTP;phosphoenolpyruvate-forming) (EC 4.1.1.32), encoded by ppcA or MetaCyc_GHY6_2356_MONOMER.
- H(+) + CO(2) + phosphoenolpyruvate + IDP ⇌ ITP(3-) + oxaloacetate in the intracellular. ITP:oxaloacetate carboxy-lyase (adding ITP; phosphoenolpyruvate-forming) (EC 4.1.1.32, 4.1.1.49), encoded by ppcA.
- H(+) + phosphate + IDP + succinyl-CoA(5-) ⇌ CoA + succinate(2-) + ITP(3-) in the intracellular. Succinate:CoA ligase (IDP-forming) (EC 6.2.1.4), encoded by AHOS_RS07695 or sucD.
- ADP + phosphate + succinyl-CoA(5-) ⇌ CoA + succinate(2-) + ATP in the intracellular. Succinate:CoA ligase (ADP-forming) (EC 6.2.1.4, 6.2.1.5), encoded by AHOS_RS07695 or sucD.
- H(+) + CoA + succinate(2-) + GTP ⇌ GDP(2-) + phosphate + succinyl-CoA(5-) in the intracellular. Succinate:CoA ligase (GDP-forming) (EC 6.2.1.4), encoded by AHOS_RS07695 or sucD.
- succinate(2-) + Ubiquinone ⇌ Ubiquinol + fumarate(2-) in the intracellular. Succinate:ubiquinone oxidoreductase (EC 1.3.5.1), encoded by AHOS_RS01270 or AHOS_RS11160 or AHOS_RS11165 or AHOS_RS11170.
- H(+) + oxalatosuccinate(3-) + NADPH ⇌ NADP(+) + isocitrate(3-) in the intracellular. Isocitrate:NADP+ oxidoreductase (EC 1.1.1.42), encoded by AHOS_RS12165.
- H2O + cis-aconitate(3-) ⇌ isocitrate(3-) in the intracellular. isocitrate hydro-lyase (cis-aconitate-forming) (EC 4.2.1.3), encoded by acnA.

Genes: AHOS_RS00440, AHOS_RS02735, AHOS_RS05785, AHOS_RS08845, AHOS_RS00450, AHOS_RS00455, AHOS_RS01560, AHOS_RS01565, AHOS_RS10100, AHOS_RS10105, AHOS_RS10110, AHOS_RS10115, MetaCyc_GHY6_2011_MONOMER, MetaCyc_GHY6_2013_MONOMER, MetaCyc_GHY6_2014_MONOMER, AHOS_RS07695, sucD, AHOS_RS12165, AHOS_RS04625, MetaCyc_GHY6_927_MONOMER, acnA, MetaCyc_GHY6_964_MONOMER, gltA, AHOS_RS10935, MetaCyc_GHY6_305_MONOMER, MetaCyc_GHY6_2174_MONOMER, AHOS_RS01615, AHOS_RS05995, AHOS_RS09485, ppcA, MetaCyc_GHY6_2356_MONOMER, AHOS_RS01270, AHOS_RS11160, AHOS_RS11165, AHOS_RS11170

Subsystem: Citrate cycle (TCA cycle)